ChargeInt (egreen18/LrGG_GEM), a genome-scale metabolic model of an organism or community that the file does not name: subsystems with one or two reactions
The model file names no subsystems; reactions are grouped by the subsystem or pathway that their identifiers have in BiGG, VMH, KEGG or MetaCyc, so a group may be only a fragment of its pathway.

Glycolysis
- ATP + 2 H+ + 2-Dehydro-D-gluconate => ADP + 6-Phospho-2-dehydro-D-gluconate in the cytosol. Dehydrogluconokinase (EC 2.7.1.13), encoded by lcl_NC_013198_1_prot_WP_014568903_1_56. RHEA: 10788;10789;10790;10791
BioCyc: META:DEHYDOGLUCONOKINASE-RXN
MetaNetX (MNX) Equation: MNXR8260
KEGG Reaction: R02658
- NADPH + 6-Phospho-2-dehydro-D-gluconate <=> 2 H+ + NADP+ + 6-Phospho-D-gluconate in the cytosol. Phosphogluconate 2 dehydrogenase (EC 1.1.1.43), encoded by lcl_NC_013198_1_prot_WP_014569658_1_1440. RHEA: 16817;16818;16819;16820
BioCyc: META:1.1.1.43-RXN
MetaNetX (MNX) Equation: MNXR4191
KEGG Reaction: R02034

Ubiquinone and other terpenoid-quinone biosynthesis
- H+ + 2-Oxoglutarate + Isochorismate => Pyruvate + 2-Succinyl-6-hydroxy-2,4-cyclohexadiene-1-carboxylate + CO2 in the cytosol. 2 succinyl 6 hydroxy 2 4 cyclohexadiene 1 carboxylate synthase (EC 2.2.1.9, 2.5.1.64, 4.1.1.71), no gene assigned.

Benzoate degradation
- CoA + 3-Oxoadipyl-CoA => Succinyl-CoA + Acetyl-CoA in the cytosol. 3-oxoadipyl-CoA thiolase (EC 2.3.1.174), encoded by lcl_NC_013198_1_prot_WP_014569782_1_1799. BioCyc: META:RXN-3641
BioPath Reaction: RXN00946
MetaNetX (MNX) Equation: MNXR209
KEGG Reaction: R00829
RHEA: 19481;19482;19483;19484
UniPathway Reaction: UCR00829;UER00263

Tyrosine metabolism
- 5-Carboxymethyl-2-hydroxymuconate => 5-Carboxy-2-oxohept-3-enedioate in the cytosol. 5 carboxymethyl 2 hydroxymuconate delta isomerase (EC 5.3.3.10), no gene assigned. KEGG Reaction: R04379
UniPathway Reaction: UCR04379;UER00419
MetaNetX (MNX) Equation: MNXR81415
- 2-Hydroxyhepta-2-4-dienedioate <=> 2-Oxohept-3-ene-1,7-dioate in the cytosol. 2-hydroxyhepta-2,4-diene-1,7-dioate isomerase, encoded by lcl_NC_013198_1_prot_WP_005687502_1_1394. MetaNetX (MNX) Equation: MNXR83115

Carbohydrate Metabolism
- H+ + (S)-2-Acetolactate => CO2 + R Acetoin in the cytosol. Acetolactate decarboxylase (EC 4.1.1.5), encoded by lcl_NC_013198_1_prot_WP_015764992_1_1852. BioCyc: META:ACETOLACTATE-DECARBOXYLASE-RXN
BioPath Reaction: RXN01330
MetaNetX (MNX) Equation: MNXR68258
KEGG Reaction: R02948
RHEA: 21580;21581;21582;21583
UniPathway Reaction: UCR02948;UER00678

Pyruvate Met
- H2O + Acetyl phosphate => Phosphate + H+ + Acetate in the cytosol. Acylphosphatase (2) (EC 3.6.1.7), encoded by lcl_NC_013198_1_prot_WP_005684438_1_1685. MetaNetX (MNX) Equation: MNXR461
KEGG Reaction: R00317

Nucleotide Metabolism
- AMP + Inorganic triphosphate <=> ADP + Diphosphate in the cytosol. Adenylate kinase (Inorganic triphosphate) (EC 2.7.4.3), encoded by lcl_NC_013198_1_prot_WP_005686740_1_2403. MetaNetX (MNX) Equation: MNXR480
- ATP + Ammonium + UTP => ADP + Phosphate + 2 H+ + CTP in the cytosol. CTP synthase  NH3 (EC 6.3.4.2), encoded by lcl_NC_013198_1_prot_WP_005686647_1_2475. MetaNetX (MNX) Equation: MNXR82065

Nucleotides
- DAMP + DATP <=> 2 DADP in the cytosol. Adenylate kinase (d form), encoded by lcl_NC_013198_1_prot_WP_005686740_1_2403. MetaNetX (MNX) Equation: MNXR54978

Purine metabolism (De novo)
- ATP + H2O + CO2 + 5-amino-1-(5-phospho-D-ribosyl)imidazole => ADP + Phosphate + 2 H+ + 5-amino-1-(5-phospho-D-ribosyl)imidazole-4-carboxylate in the cytosol. Phosphoribosylaminoimidazole carboxylase  ATP dependent, encoded by lcl_NC_013198_1_prot_WP_014569764_1_1775 and lcl_NC_013198_1_prot_WP_014569765_1_1776.

IMP Biosynthesis
- CO2 + 5-amino-1-(5-phospho-D-ribosyl)imidazole <=> H+ + 5-amino-1-(5-phospho-D-ribosyl)imidazole-4-carboxylate in the cytosol. Phosphoribosylaminoimidazole carboxylase (EC 4.1.1.21), encoded by lcl_NC_013198_1_prot_WP_014569765_1_1776. BioCyc: META:AIRCARBOXY-RXN
BioPath Reaction: RXN00676
MetaNetX (MNX) Equation: MNXR81638
KEGG Reaction: R04209
RHEA: 10792;10793;10794;10795
UniPathway Reaction: UCR04209;UER00130

Glycerolipid metabolism
- H+ + NADPH + D-Glyceraldehyde => NADP+ + Glycerol in the cytosol. Alcohol dehydrogenase  glycerol  NADP (EC 1.1.1.72), encoded by lcl_NC_013198_1_prot_WP_005685031_1_2758 or lcl_NC_013198_1_prot_WP_048653151_1_2319. BioCyc: META:GLYCEROL-DEHYDROGENASE-NADP+-RXN
BioPath Reaction: RXN00332
MetaNetX (MNX) Equation: MNXR68335
RHEA: 23592;23593;23594;23595
KEGG Reaction: R01041
- ATP + Dihydroxyacetone => ADP + H+ + Dihydroxyacetone phosphate in the cytosol. Dihydroxyacetone kinase (EC 2.7.1.29), encoded by lcl_NC_013198_1_prot_WP_014569131_1_496. BioCyc: META:GLYCERONE-KINASE-RXN
MetaNetX (MNX) Equation: MNXR1537
KEGG Reaction: R01011
RHEA: 15773;15774;15775;15776
UniPathway Reaction: UCR01011;UER00669

beta-Alanine metabolism
- Pyruvate + Beta-Alanine <=> Malonate semialdehyde + L-Alanine in the cytosol. B alanine pyruvate aminotransferase (EC 2.6.1.18), no gene assigned. BioCyc: META:2.6.1.18-RXN
MetaNetX (MNX) Equation: MNXR738
RHEA: 14077;14078;14079;14080
KEGG Reaction: R00907

Aromatic Compound degradation
- NAD+ + Benzyl alcohol <=> H+ + NADH + Benzaldehyde in the cytosol. Benzyl alcohol dehydrogenase (EC 1.1.1.90), encoded by lcl_NC_013198_1_prot_WP_005686583_1_2620. BioCyc: META:BENZYL-ALC-DEHYDROGENASE-RXN
MetaNetX (MNX) Equation: MNXR987
KEGG Reaction: R01487;R01763
- H2O + NAD+ + Benzaldehyde => 2 H+ + NADH + Benzoate in the cytosol. Benzaldehyde dehydrogenase (EC 1.2.1.29), no gene assigned. BioCyc: META:BENZALDEHYDE-DEHYDROGENASE-NAD+-RXN
MetaNetX (MNX) Equation: MNXR988
KEGG Reaction: R01419;R01486
RHEA: 11840;11841;11842;11843
UniPathway Reaction: UCR01419;UER00988

Lipid & Cell Wall Metabolism
- H2O + 0.02 CDPdiacylglycerol (Saureus) => 2 H+ + CMP + 0.02 Phosphatidate (Saureus) in the cytosol. CDP-Diacylglycerol pyrophostatase (Saureus), no gene assigned. MetaNetX (MNX) Equation: MNXR53709
- H+ + CTP + 0.02 Phosphatidate (Saureus) <=> Diphosphate + 0.02 CDPdiacylglycerol (Saureus) in the cytosol. CDP-Diacylglycerol synthetase (Saureus), encoded by lcl_NC_013198_1_prot_WP_005711688_1_1585. MetaNetX (MNX) Equation: MNXR53711

Alternate Carbon and Nitrogen source, Amines and Polyamines Metabolism
- H2O + Choline sulfate => H+ + Sulfate + Choline in the cytosol. CHOLINE-SULFATASE-RXN (EC 3.1.6.6), no gene assigned. BioCyc: META:CHOLINE-SULFATASE-RXN
MetaNetX (MNX) Equation: MNXR1156
KEGG Reaction: R01028
RHEA: 20820;20821;20822;20823
UniPathway Reaction: UCR01028;UER00431

Secondary transporters
- H+ [extracellular space] + Chorismate [extracellular space] <=> H+ [cytosol] + Chorismate [cytosol]. Chorismate transport inout via proton symport, no gene assigned.
- H+ [extracellular space] + D-Sorbitol [extracellular space] => H+ [cytosol] + D-Sorbitol [cytosol]. D sorbitol transport in via proton symport, encoded by lcl_NC_013198_1_prot_WP_014569160_1_544.

Phenylacetyl-CoA pathway
- 2 H2O + CoA + 1,2-Dihydroxy-1,2-dihydrophenylacetyl-CoA => H+ + Acetyl-CoA + H2 + (3S)-3-Hydroxyadipyl-CoA in the cytosol. 1,2-Dihydroxy-1,2-dihydrophenylacetyl-CoA Hydratase/Isomerase/Ketothiolase complex, no gene assigned. MetaNetX (MNX) Equation: MNXR68709

Polyprenyl Metabolism
- Farnesyl diphosphate + 7 Isopentenyl diphosphate => 7 Diphosphate + All trans Decaprenyl diphosphate in the cytosol. Decaprenyl synthase (EC 2.5.1.91), no gene assigned. BioCyc: META:RXN-9106
MetaNetX (MNX) Equation: MNXR68755
RHEA: 27802;27803;27804;27805
KEGG Reaction: R09249
- Isopentenyl diphosphate + All trans Decaprenyl diphosphate => Diphosphate + Undecaprenyl diphosphate in the cytosol. Undecaprenyl-diphosphate synthase, encoded by lcl_NC_013198_1_prot_WP_005684322_1_1586. MetaNetX (MNX) Equation: MNXR70024

Valine, leucine and isoleucine degradation
- H2O + 2-Methylprop-2-enoyl-CoA => (S)-3-Hydroxyisobutyryl-CoA in the cytosol. 3-hydroxyacyl-CoA dehydratase (3-hydroxyisobutyryl-CoA) (mitochondria) (EC 4.2.1.17), no gene assigned. BioCyc: META:METHYLACYLYLCOA-HYDROXY-RXN
BioPath Reaction: RXN01130
MetaNetX (MNX) Equation: MNXR32870
RHEA: 31175;31176;31177;31178
KEGG Reaction: R04224

Fatty Acid Degradation
- ATP + CoA + Tetradecanoate (n-C14:0) => AMP + Diphosphate + Tetradecanoyl-CoA (n-C14:0CoA) in the cytosol. Fatty acid  CoA ligase  tetradecanoate, encoded by lcl_NC_013198_1_prot_WP_014570113_1_2374. RHEA: 33619;33620;33621;33622
MetaNetX (MNX) Equation: MNXR1998

Fatty acid activation
- ATP + CoA + Hexadecanoate (n-C16:0) => AMP + Diphosphate + Palmitoyl-CoA (n-C16:0CoA) in the cytosol. Fatty acid  CoA ligase  hexadecanoate (EC 6.2.1.3), encoded by lcl_NC_013198_1_prot_WP_014570113_1_2374. RHEA: 30751;30752;30753;30754
BioCyc: META:RXN-9623
MetaNetX (MNX) Equation: MNXR2003
KEGG Reaction: R01280

Fructose and mannose metabolism
- D-Fructose 1-phosphate <=> D-Glyceraldehyde + Dihydroxyacetone phosphate in the cytosol. D Fructose 1 phosphate D glyceraldehyde 3 phosphate lyase (EC 4.1.2.13), encoded by lcl_NC_013198_1_prot_WP_005684263_1_513 or lcl_NC_013198_1_prot_WP_005685339_1_274 or lcl_NC_013198_1_prot_WP_005688039_1_198. BioPath Reaction: RXN00290
MetaNetX (MNX) Equation: MNXR2185
BioCyc: META:RXN-8631
- NAD+ + D-Sorbitol => H+ + NADH + D-Fructose in the cytosol. D sorbitol dehydrogenase  D fructose producing (EC 1.1.1.15), encoded by lcl_NC_013198_1_prot_WP_005687935_1_2671. RHEA: 33031;33032;33033;33034
BioCyc: META:RXN-7644
MetaNetX (MNX) Equation: MNXR79382
KEGG Reaction: R00875

Phosphate and sulfur
- O2 + Flavin mononucleotide reduced + Taurine => H2O + H+ + Sulfite + FMN + Aminoacetaldehyde in the cytosol. FMN dependent monooxygenase  taurine, no gene assigned.
- 3 H2O + 3 NADP+ + Hydrogen sulfide <=> 4 H+ + 3 NADPH + Sulfite in the cytosol. Sulfite reductase  NADPH2 (EC 1.8.1.2), encoded by lcl_NC_013198_1_prot_WP_005685286_1_225.

Iron uptake and metabolism
- NADPH + 2 Flavodoxin semi oxidized => H+ + NADP+ + 2 Flavodoxin reduced in the cytosol. Flavodoxin reductase (NADPH), no gene assigned. MetaNetX (MNX) Equation: MNXR82864

Photosynthesis
- H+ + NADP+ + 2 Reduced ferredoxin <=> NADPH + 2 Oxidized ferredoxin in the cytosol. Ferredoxin---NADP+ reductase (EC 1.18.1.2), encoded by lcl_NC_013198_1_prot_WP_005685786_1_1011. MetaNetX (MNX) Equation: MNXR82868

Glycine, serine and threonine metabolism
- H+ + Glycine + Lipoylprotein => CO2 + S Aminomethyldihydrolipoylprotein in the cytosol. Glycine-cleavage complex (EC 1.4.4.2), no gene assigned. MetaNetX (MNX) Equation: MNXR55549
KEGG Reaction: R03425

One carbon pool by folate
- 5,6,7,8-Tetrahydrofolate + S Aminomethyldihydrolipoylprotein => Ammonium + 5,10-Methylenetetrahydrofolate + Dihydrolipolprotein in the cytosol. Glycine cleavage complex (EC 2.1.2.10), encoded by lcl_NC_013198_1_prot_WP_014569526_1_1156. MetaNetX (MNX) Equation: MNXR82977

Glucan Metabolism
- 3 H2O + Beta-1,3/1,4-glucan (Barley, n=4, Glc beta1->3,4 Glc) => 4 D-Glucose in the cytosol. Glucan hydrolysis by beta-1,4- and beta-1,3 glucosidase, encoded by lcl_NC_013198_1_prot_WP_014569261_1_666. MetaNetX (MNX) Equation: MNXR83025
- 5 H2O + Beta-1,3/1,4-glucan (Barley, n=6, Glc beta1->3,4 Glc) => 6 D-Glucose in the cytosol. Glucan hydrolysis by beta-1,4- and beta-1,3 glucosidase, encoded by lcl_NC_013198_1_prot_WP_014569261_1_666. MetaNetX (MNX) Equation: MNXR83026

Glyoxylate Metabolism
- ATP + (R)-Glycerate => ADP + H+ + 3-Phospho-D-glycerate in the cytosol. Glycerate kinase (EC 2.7.1.31), no gene assigned. BioCyc: META:GLY3KIN-RXN
BioPath Reaction: RXN00057
MetaNetX (MNX) Equation: MNXR2756
KEGG Reaction: R01514
RHEA: 23516;23517;23518;23519
UniPathway Reaction: UCR01514;UER00833;UER00917
- H+ + NADH + Glyoxylate => NAD+ + Glycolate in the cytosol. Glycolate dehydrogenase (NAD) (EC 1.1.1.79), encoded by lcl_NC_013198_1_prot_WP_014570220_1_2805. BioCyc: META:GLYCOLATE-REDUCTASE-RXN
BioPath Reaction: RXN00110;RXN00522
MetaNetX (MNX) Equation: MNXR2759
RHEA: 18229;18230;18231;18232
KEGG Reaction: R00717

Glyoxylate and dicarboxylate metabolism
- O2 + Glycolate => Hydrogen peroxide + Glyoxylate in the cytosol. Glycolate oxidase (EC 1.1.3.15), encoded by lcl_NC_013198_1_prot_2270. BioCyc: META:RXN-969
BioPath Reaction: RXN00927
MetaNetX (MNX) Equation: MNXR2764
KEGG Reaction: R00475
RHEA: 25311;25312;25313;25314
UniPathway Reaction: UCR00475;UER00912

Calvin cycle/Pentose phosphate pathway
- (R)-S-Lactoylglutathione <=> Methylglyoxal + Reduced glutathione in the cytosol. Glyoxalase I; Ni-dependent (EC 4.4.1.5), encoded by lcl_NC_013198_1_prot_WP_014569721_1_1702. MetaNetX (MNX) Equation: MNXR83040

Glutathione metabolism
- Hydrogen peroxide + 2 Reduced glutathione => 2 H2O + Oxidized glutathione in the cytosol. Glutathione peridoxase (EC 1.11.1.9), encoded by lcl_NC_013198_1_prot_WP_005688627_1_817. MetaNetX (MNX) Equation: MNXR83072

Lipids
- NAD+ + 3-Hydroxy-2-methylpropanoate => H+ + NADH + S Methylmalonate semialdehyde in the cytosol. 3 hydroxyacyl CoA dehydrogenase, no gene assigned.
- 17 H+ + 12 NADPH + 6 Malonyl-CoA + Acetyl-CoA => 5 H2O + 7 CoA + 12 NADP+ + Tetradecanoate (n-C14:0) + 6 CO2 in the cytosol. B-ketoacyl synthetase (n-C14:0) (EC 2.3.1.41), encoded by lcl_NC_013198_1_prot_WP_014569916_1_2071 or (lcl_NC_013198_1_prot_WP_005684760_1_2067 and lcl_NC_013198_1_prot_WP_014569915_1_2068 and lcl_NC_013198_1_prot_WP_014569916_1_2071 and lcl_NC_013198_1_prot_WP_087307810_1_2066) or (lcl_NC_013198_1_prot_WP_005684751_1_2073 and lcl_NC_013198_1_prot_WP_005684760_1_2067 and lcl_NC_013198_1_prot_WP_014569915_1_2068 and lcl_NC_013198_1_prot_WP_014569916_1_2071 and lcl_NC_013198_1_prot_WP_087307810_1_2066). MetaNetX (MNX) Equation: MNXR3157

Fatty acid elongation
- 20 H+ + 14 NADPH + 7 Malonyl-CoA + Acetyl-CoA => 6 H2O + 8 CoA + 14 NADP+ + Hexadecanoate (n-C16:0) + 7 CO2 in the cytosol. B-ketoacyl synthetase (palmitate, n-C16:0) (EC 2.3.1.85), encoded by lcl_NC_013198_1_prot_WP_014569916_1_2071 or (lcl_NC_013198_1_prot_WP_005684760_1_2067 and lcl_NC_013198_1_prot_WP_014569915_1_2068 and lcl_NC_013198_1_prot_WP_087307810_1_2066) or (lcl_NC_013198_1_prot_WP_005684751_1_2073 and lcl_NC_013198_1_prot_WP_005684760_1_2067 and lcl_NC_013198_1_prot_WP_014569915_1_2068 and lcl_NC_013198_1_prot_WP_014569916_1_2071 and lcl_NC_013198_1_prot_WP_087307810_1_2066). MetaNetX (MNX) Equation: MNXR3164

Laminarine Metabolism
- H2O + Laminaribiose => 2 D-Glucose in the cytosol. Laminaribiase, encoded by lcl_NC_013198_1_prot_WP_014569261_1_666. MetaNetX (MNX) Equation: MNXR83204

1 2 Propanediol Catabolism
- Propanal + NAD+ + CoA <=> H+ + NADH + Propanoyl-CoA in the cytosol. Methylmalonate-semialdehyde dehydrogenase (propanol) (EC 1.2.1.87), encoded by lcl_NC_013198_1_prot_WP_005690034_1_267. RHEA: 36027;36028;36029;36030
BioCyc: META:RXN-12736
MetaNetX (MNX) Equation: MNXR3606
KEGG Reaction: R09097

Inositol Metabolism
- NAD+ + CoA + Malonate semialdehyde => NADH + CO2 + Acetyl-CoA in the cytosol. Methylmalonate-semialdehyde dehydrogenase (malonic semialdehyde) (EC 1.2.1.27), encoded by lcl_NC_013198_1_prot_WP_005690034_1_267. BioCyc: META:RXN-2902
BioPath Reaction: RXN00984
MetaNetX (MNX) Equation: MNXR3607
KEGG Reaction: R00705
RHEA: 22992;22993;22994;22995
UniPathway Reaction: UCR00705;UER00951

Oxidoreduction of electron transfer metabolites
- 4.5 H+ [cytosol] + NADH [cytosol] + Ubiquinone-8 [cytosol] => NAD+ [cytosol] + 3.5 H+ [extracellular space] + Ubiquinol-8 [cytosol]. NADH dehydrogenase (ubiquinone-8 & 3.5 protons) (EC 1.6.5.3), encoded by lcl_NC_013198_1_prot_WP_005685266_1_2476 and lcl_NC_013198_1_prot_WP_014568879_1_23. MetaNetX (MNX) Equation: MNXR83431
- H+ + NADPH + Succinyl-CoA <=> CoA + NADP+ + Succinic semialdehyde in the cytosol. Succinyl-coA reductase (NADPH) (EC 1.2.1.76), no gene assigned. RHEA: 26450;26451;26452;26453
BioCyc: META:RXN-8891
MetaNetX (MNX) Equation: MNXR8995
KEGG Reaction: R09280

Nicotinate and nicotinamide metabolism
- H+ + 5-Phospho-alpha-D-ribose 1-diphosphate + Nicotinate => Diphosphate + Nicotinate D-ribonucleotide in the cytosol. NAPRTase (EC 2.4.2.11), encoded by lcl_NC_013198_1_prot_WP_005684953_1_2693 or lcl_NC_013198_1_prot_WP_029944041_1_1821. RHEA: 13393;13394;13395;13396
BioPath Reaction: RXN00700
MetaNetX (MNX) Equation: MNXR69522

Biomass and maintenance functions
- ATP + H2O => ADP + Phosphate + H+ in the cytosol. Nucleoside-triphosphatase (ATP) (EC 3.6.4.9), encoded by lcl_NC_013198_1_prot_WP_005684295_1_1569 or lcl_NC_013198_1_prot_WP_005684372_1_1629 or lcl_NC_013198_1_prot_WP_014570130_1_2442. BioCyc: META:ATPASE-RXN
BioPath Reaction: RXN00003;RXN01035
MetaNetX (MNX) Equation: MNXR892
RHEA: 13065;13066;13067;13068
KEGG Reaction: R00086
- ATP + H2O => ADP + Phosphate + H+ in the cytosol. ATP maintenance requirement (EC 3.6.1.15, 3.6.1.3, 3.6.1.5), spontaneous (no gene).

Arabinogalactan biosynthesis
- Undecaprenyl diphospho N-acetyl-glucosamine + DTDP-L-rhamnose => H+ + DTDP + Rhamanosyl-N-acetylglucosamyl-undecaprenyl diphosphate in the cytosol. Rhamnosyltransferase (LPS O16 antigen biosynthesis), no gene assigned. MetaNetX (MNX) Equation: MNXR69579

ORN transport
- ATP [cytosol] + H2O [cytosol] + Ornithine [extracellular space] => ADP [cytosol] + Phosphate [cytosol] + H+ [cytosol] + Ornithine [cytosol]. Ornithine transport via ABC system (EC 3.6.3.21), encoded by lcl_NC_013198_1_prot_WP_005685051_1_2773 or (lcl_NC_013198_1_prot_WP_005685051_1_2773 and lcl_NC_013198_1_prot_WP_014569172_1_558). RHEA: 29883;29884;29885;29886
MetaNetX (MNX) Equation: MNXR51005
BioCyc: META:ABC-37-RXN

Amino Acid Metabolism
- L-Glutamine + Alpha-D-Ribose 5-phosphate + Glyceraldehyde 3-phosphate => L-Glutamate + Phosphate + 3 H2O + H+ + Pyridoxal 5'-phosphate in the cytosol. Pyridoxal-5-phosphate synthase, no gene assigned. MetaNetX (MNX) Equation: MNXR83931
- L-Glutamate + N2-Acetyl-L-ornithine <=> N-Acetyl-L-glutamate + Ornithine in the cytosol. Ornithine transacetylase (EC 2.3.1.35), encoded by lcl_NC_013198_1_prot_WP_014570246_1_2853. BioCyc: META:GLUTAMATE-N-ACETYLTRANSFERASE-RXN
MetaNetX (MNX) Equation: MNXR32051
KEGG Reaction: R02282
RHEA: 15349;15350;15351;15352
UniPathway Reaction: UCR02282;UER00111

Folate biosynthesis
- Ammonium + Chorismate => H2O + 4-amino-4-deoxychorismate in the cytosol. PABB (EC 2.6.1.85), no gene assigned. MetaNetX (MNX) Equation: MNXR83543

Phenylalanine metabolism
- O2 + H2 + Phenylacetyl-CoA => 1,2-Dihydroxy-1,2-dihydrophenylacetyl-CoA in the cytosol. Phenylacetyl-CoA oxygenase/reductase, encoded by lcl_NC_013198_1_prot_WP_005684424_1_1673. MetaNetX (MNX) Equation: MNXR69702

Propanoate metabolism
- ATP + Bicarbonate + Propanoyl-CoA => ADP + Phosphate + H+ + (S)-Methylmalonyl-CoA in the cytosol. Propionyl-CoA carboxylase (EC 6.4.1.3), encoded by lcl_NC_013198_1_prot_WP_005712341_1_1876. BioCyc: META:PROPIONYL-COA-CARBOXY-RXN
MetaNetX (MNX) Equation: MNXR83988
KEGG Reaction: R01859
RHEA: 23720;23721;23722;23723;43660;43661;43662;43663
UniPathway Reaction: UCR01859;UER00908

Respiration
- ATP + Diphosphate => ADP + Inorganic triphosphate in the cytosol. Polyphosphate kinase, encoded by lcl_NC_013198_1_prot_WP_014569427_1_989 or lcl_NC_013198_1_prot_WP_014570144_1_2527. RHEA: 29423;29424;29425;29426
MetaNetX (MNX) Equation: MNXR69772
- ATP + Phosphate => ADP + Diphosphate in the cytosol. Polyphosphate kinase, encoded by lcl_NC_013198_1_prot_WP_014569427_1_989. RHEA: 29431;29432;29433;29434
MetaNetX (MNX) Equation: MNXR4394

Raffinose Metabolism
- H2O + Raffinose => D-Fructose + Melibiose in the cytosol. Raffinose hydrolyzing enzyme (EC 3.2.1.26), encoded by lcl_NC_013198_1_prot_WP_014569908_1_2058. MetaNetX (MNX) Equation: MNXR84097
KEGG Reaction: R02410;R06100

Alternate Carbon source
- H2O + Raffinose => D-Fructose + Melibiose in the periplasm. Raffinose hydrolase (EC 3.2.1.26), no gene assigned. MetaNetX (MNX) Equation: MNXR84097
KEGG Reaction: R02410;R06100

Alanine, aspartate and glutamate metabolism
- Pyruvate + L-Serine <=> L-Alanine + Hydroxypyruvate in the cytosol. Serine-pyruvate aminotransferase (EC 2.6.1.51), no gene assigned. BioCyc: META:SERINE--PYRUVATE-AMINOTRANSFERASE-RXN
MetaNetX (MNX) Equation: MNXR4896
KEGG Reaction: R00585
RHEA: 22852;22853;22854;22855
UniPathway Reaction: UCR00585;UER00915

Lipopolysaccharide biosynthesis
- NADP+ + DTDP-L-rhamnose <=> H+ + NADPH + DTDP-4-dehydro-6-deoxy-L-mannose in the cytosol. DTDP-4-dehydrorhamnose reductase (EC 1.1.1.133), encoded by lcl_NC_013198_1_prot_WP_005688280_1_1951. RHEA: 21796;21797;21798;21799
BioCyc: META:DTDPDEHYRHAMREDUCT-RXN
MetaNetX (MNX) Equation: MNXR69950
KEGG Reaction: R02777

Cofactor and Prosthetic Group Metabolism
- Hydrogen peroxide + Reduced thioredoxin => 2 H2O + Oxidized thioredoxin in the cytosol. Hydrogen peroxide reductase (thioredoxin) (EC 1.11.1.16), encoded by lcl_NC_013198_1_prot_WP_005686694_1_2427 or lcl_NC_013198_1_prot_WP_005688226_1_306. MetaNetX (MNX) Equation: MNXR84323
BioCyc: META:RXN0-267

Thiamine metabolism
- H2O + Thiamin => H+ + 4-Amino-5-hydroxymethyl-2-methylpyrimidine + 4-Methyl-5-(2-hydroxyethyl)-thiazole in the cytosol. Thiaminase (EC 3.5.99.2), encoded by lcl_NC_013198_1_prot_WP_014569033_1_361. BioCyc: META:THIAMINASE-RXN
MetaNetX (MNX) Equation: MNXR5106
KEGG Reaction: R02133
RHEA: 17509;17510;17511;17512
UniPathway Reaction: UCR02133;UER00805

Tryptophan metabolism
- 2-Oxoglutarate + L-Tryptophan <=> L-Glutamate + Indolepyruvate in the cytosol. Tryptophan transaminase (EC 2.6.1.27), encoded by lcl_NC_013198_1_prot_WP_005684356_1_1618 or lcl_NC_013198_1_prot_WP_005685158_1_2567. RHEA: 14093;14094;14095;14096
BioCyc: META:TRYPTOPHAN-AMINOTRANSFERASE-RXN
MetaNetX (MNX) Equation: MNXR32513
KEGG Reaction: R00684

Aminosugar metabolism
- H2O + UDP-N-acetyl-D-glucosamine => H+ + UDP + N-Acetyl-D-mannosamine in the cytosol. UDP-N-acetyl-D-glucosamine 2-epimerase (Hydrolysis) (EC 5.1.3.7), encoded by lcl_NC_013198_1_prot_1947. BioPath Reaction: RXN01529
MetaNetX (MNX) Equation: MNXR65542
RHEA: 30683;30684;30685;30686
KEGG Reaction: R00414

Transport, ABC system
- ATP [cytosol] + H2O [cytosol] + Urea [periplasm] => ADP [cytosol] + Phosphate [cytosol] + H+ [cytosol] + Urea [cytosol]. Urea transport via ABC system (periplasm), encoded by lcl_NC_013198_1_prot_WP_014569213_1_606. RHEA: 32803;32804;32805;32806
MetaNetX (MNX) Equation: MNXR27585